sulfolipid synthesis, eukaryotic pathway in an organism or community that the file does not name
Subsystem of Model Exported from COBRA Toolbox (emilpaulitz/PCM), a genome-scale metabolic model of an organism or community that the file does not name. It holds 3 reactions and 3 genes.

1. sulfoquinovosyl transferase, EC 2.4.1.-
   UDP-6-sulfoquinovose [chloroplast] + [GL0201] DG(16:0/18:2(9Z,12Z)), eukaryotic [chloroplastMembrane] + 11.0474 prot_G01223 [chloroplast] → Uridine diphosphate [chloroplast] + H+, proton [chloroplast] + [GL0501] SQDG(16:0/18:2(9Z,12Z)), eukaryotic [chloroplastMembrane]
   Genes: ATAre_1_5G10240

2. sn-2 acyl-lipid omega-3 desaturase, chloroplastic, EC 1.14.19.35
   O2, oxygen [chloroplast] + 2 H+, proton [chloroplast] + 2 Reduced ferredoxin [chloroplast] + [GL0501] SQDG(16:0/18:2(9Z,12Z)), eukaryotic [chloroplastMembrane] + 70.4592 prot_G00922 [chloroplast] → 2 H2O, water [chloroplast] + 2 Oxidized ferredoxin [chloroplast] + [GL0501] SQDG(16:0/18:3(9Z,12Z,15Z)), eukaryotic [chloroplastMembrane]
   Genes: ATAre_1_3G19900

3. sn-2 acyl-lipid omega-3 desaturase, chloroplastic, EC 1.14.19.35
   O2, oxygen [chloroplast] + 2 H+, proton [chloroplast] + 2 Reduced ferredoxin [chloroplast] + [GL0501] SQDG(16:0/18:2(9Z,12Z)), eukaryotic [chloroplastMembrane] + 69.0833 prot_G01383 [chloroplast] → 2 H2O, water [chloroplast] + 2 Oxidized ferredoxin [chloroplast] + [GL0501] SQDG(16:0/18:3(9Z,12Z,15Z)), eukaryotic [chloroplastMembrane]
   Genes: ATAre_1_5G14290